One subsystem of JX_bin_27_pep (JianfengLiu1/Biohydrogen_GEMs_iMeta), a genome-scale metabolic model of an organism or community that the file does not name: 18 reactions and 13 genes.
The model file names no subsystems; reactions are grouped by the subsystem or pathway that their identifiers have in BiGG, VMH, KEGG or MetaCyc, so a group may be only a fragment of its pathway.

- 2-Oxobutanoate + H+ + Pyruvate → (S)-2-Aceto-2-hydroxybutanoate + CO2 in the cytosol. 2-aceto-2-hydroxybutanoate synthase (EC 2.2.1.6), encoded by JX_bin_27_GM001585 or JX_bin_27_GM001586 or (JX_bin_27_GM001585 and JX_bin_27_GM001586).
- (S)-2-Aceto-2-hydroxybutanoate + H+ + NADPH ⇌ (R)-2,3-Dihydroxy-3-methylpentanoate + NADP+ in the cytosol. Ketol-acid reductoisomerase (2-Acetolactate) (EC 1.1.1.86), encoded by JX_bin_27_GM001474.
- (R)-2,3-Dihydroxy-3-methylpentanoate → (S)-3-Methyl-2-oxopentanoate + H2O in the cytosol. Dihydroxy-acid dehydratase (2,3-dihydroxy-3-methylpentanoate) (EC 4.2.1.9), encoded by JX_bin_27_GM001584.
- 2-Oxoglutarate + L-Isoleucine ⇌ (S)-3-Methyl-2-oxopentanoate + L-Glutamate in the cytosol. Isoleucine transaminase (EC 2.6.1.42), encoded by JX_bin_27_GM001583.
- 2-Oxoglutarate + L-Leucine ⇌ 4-Methyl-2-oxopentanoate + L-Glutamate in the cytosol. Leucine transaminase (EC 2.6.1.42, 2.6.1.6, 2.6.1.67), encoded by JX_bin_27_GM001583.
- H2O + L-Leucine + NAD+ ⇌ 4-Methyl-2-oxopentanoate + H+ + NADH + Ammonium in the cytosol. L leucine dehydrogenase (EC 1.4.1.9), encoded by JX_bin_27_GM000060.
- 2-Oxoglutarate + L-Valine ⇌ 3-Methyl-2-oxobutanoate + L-Glutamate in the cytosol. Valine transaminase (EC 2.6.1.42, 2.6.1.6), encoded by JX_bin_27_GM001583.
- 3-Methyl-2-oxobutanoate + Acetyl-CoA + H2O → 3-Carboxy-3-hydroxy-4-methylpentanoate + CoA + H+ in the cytosol. 2-isopropylmalate synthase (EC 2.3.3.13), encoded by JX_bin_27_GM000395 or JX_bin_27_GM000897.
- 2-Isopropylmaleate + H2O ⇌ 3-Carboxy-3-hydroxy-4-methylpentanoate in the cytosol. 2-isopropylmalate hydratase (EC 4.2.1.33), encoded by JX_bin_27_GM001588 or (JX_bin_27_GM001587 and JX_bin_27_GM001588).
- H2O + NAD+ + L-Valine ⇌ 3-Methyl-2-oxobutanoate + H+ + NADH + Ammonium in the cytosol. Valine dehydrogenase (EC 1.4.1.23, 1.4.1.9), encoded by JX_bin_27_GM000060.
- H+ + 2 Pyruvate → (S)-2-Acetolactate + CO2 in the cytosol. Acetolactate synthase (EC 2.2.1.6), encoded by JX_bin_27_GM001585 or JX_bin_27_GM001586 or (JX_bin_27_GM001585 and JX_bin_27_GM001586).
- (R)-2,3-Dihydroxy-3-methylbutanoate + NADP+ ⇌ (S)-2-Acetolactate + H+ + NADPH in the cytosol. Ketol-acid reductoisomerase (2,3-dihydroxy-3-methylbutanoate) (EC 1.1.1.383, 1.1.1.86), encoded by JX_bin_27_GM001474.
- 2 Isobutyryl-CoA + O2 → 2 2-Methylprop-2-enoyl-CoA + 2 H2O in the cytosol. Acyl CoA dehydrogenase  isobutyryl CoA (EC 1.3.99.2), encoded by JX_bin_27_GM000762.
- (R)-2,3-Dihydroxy-3-methylbutanoate → 3-Methyl-2-oxobutanoate + H2O in the cytosol. Dihydroxy-acid dehydratase (2,3-dihydroxy-3-methylbutanoate) (EC 4.2.1.9), encoded by JX_bin_27_GM001584.
- 3-Carboxy-2-hydroxy-4-methylpentanoate + NAD+ → 3-Carboxy-4-methyl-2-oxopentanoate + H+ + NADH in the cytosol. 3-isopropylmalate dehydrogenase (EC 1.1.1.85), encoded by JX_bin_27_GM000693 or JX_bin_27_GM001344.
- 3-Carboxy-4-methyl-2-oxopentanoate + H+ → 4-Methyl-2-oxopentanoate + CO2 in the cytosol. 2-Oxo-4-methyl-3-carboxypentanoate decarboxylation (EC 1.1.1.85), encoded by JX_bin_27_GM001344 (can also be spontaneous).
- 3-Carboxy-2-hydroxy-4-methylpentanoate ⇌ 2-Isopropylmaleate + H2O in the cytosol. 3-isopropylmalate dehydratase (EC 4.2.1.33), encoded by JX_bin_27_GM001588 or (JX_bin_27_GM001587 and JX_bin_27_GM001588).
- FAD + 2-methylbutanoyl-CoA → Trans-2-Methylbut-2-enoyl-CoA + FADH2 + 4 H+ in the cytosol. MB2CFO, encoded by JX_bin_27_GM000762.

Genes: JX_bin_27_GM001585, JX_bin_27_GM001586, JX_bin_27_GM000762, JX_bin_27_GM001584, JX_bin_27_GM001583, JX_bin_27_GM000693, JX_bin_27_GM001344, JX_bin_27_GM001588, JX_bin_27_GM001587, JX_bin_27_GM000395, JX_bin_27_GM000897, JX_bin_27_GM001474, JX_bin_27_GM000060

Subsystem: Valine, leucine, and isoleucine metabolism